KBase model GCF_000266945.1: Porphyrin and chlorophyll metabolism
Organism: Desulfomonile tiedjei DSM 6799
31 reactions and 24 genes.
The model file names no subsystems; reactions are grouped by the subsystem or pathway that their identifiers have in BiGG, VMH, KEGG or MetaCyc, so a group may be only a fragment of its pathway.

1. S-Adenosyl-L-methionine:precorrin-4 C20-methyltransferase (rxn02775_c0), EC 2.1.1.130
   S-Adenosyl-L-methionine + Precorrin 2 ⇌ S-Adenosyl-homocysteine + H+ + Precorrin 3A  (cytosol)
   Genes: DESTI_RS27825

2. cobalt-precorrin-4 methyltransferase (rxn04048_c0), EC 2.1.1.133
   S-Adenosyl-L-methionine + Cobalt-precorrin 4 ⇌ S-Adenosyl-homocysteine + H+ + Cobalt-precorrin 5  (cytosol)
   Genes: DESTI_RS27830

3. S-adenosyl-L-methionine:precorrin-4 C11 methyltransferase (rxn03514_c0), EC 2.1.1.133
   S-Adenosyl-L-methionine + Precorrin 4 ⇌ S-Adenosyl-homocysteine + H+ + Precorrin 5  (cytosol)
   Genes: DESTI_RS27830

4. S-Adenosyl-L-methionine:precorrin-3B C17-methyltransferase (rxn03513_c0), EC 2.1.1.131
   S-Adenosyl-L-methionine + Precorrin 3B ⇌ S-Adenosyl-homocysteine + 2 H+ + Precorrin 4  (cytosol)
   Genes: DESTI_RS27840

5. precorrin-3B C17-methyltransferase (rxn04047_c0), EC 2.1.1.131
   S-Adenosyl-L-methionine + Cobalt-precorrin 3 ⇌ S-Adenosyl-homocysteine + Cobalt-precorrin 4  (cytosol)
   Genes: DESTI_RS27840

6. ATP:cob(I)yrinic acid-a,c-diamide Cobeta-adenosyltransferase (rxn03535_c0), EC 2.5.1.17
   ATP + H+ + Cob(I)yrinate diamide ⇌ Triphosphate + Adenosyl cobyrinate diamide  (cytosol)
   Genes: DESTI_RS11850 and DESTI_RS16695 and DESTI_RS11385 and DESTI_RS04485 and DESTI_RS04400

7. ATP:cobinamide Cobeta-adenosyltransferase (rxn05029_c0), EC 2.5.1.17
   ATP + H+ + Cobinamide ⇌ Triphosphate + Adenosyl cobinamide  (cytosol)
   Genes: DESTI_RS11850 and DESTI_RS16695 and DESTI_RS11385 and DESTI_RS04485 and DESTI_RS04400

8. Adenosyl cobinamide kinase (rxn03536_c0), EC 2.7.1.156
   ATP + Adenosyl cobinamide ⇌ ADP + H+ + Adenosyl cobinamide phosphate  (cytosol)
   Genes: DESTI_RS27760

9. adenosylcobyric acid:(R)-1-aminopropan-2-yl phosphate ligase (rxn04384_c0), EC 6.3.1.10
   ATP + (R)-1-Aminopropan-2-yl phosphate + Adenosylcobyric acid ⇌ ADP + Phosphate + H+ + Adenosyl cobinamide phosphate  (cytosol)
   Genes: DESTI_RS27775

10. Adenosyl cobinamide phosphate guanyltransferase (rxn03537_c0), EC 2.7.7.62
   GTP + Adenosyl cobinamide phosphate ⇌ PPi + H+ + Adenosylcobinamide-GDP  (cytosol)
   Genes: DESTI_RS27760

11. Adenosylcobalamin 5'-phosphate synthase (rxn03538_c0), EC 2.7.8.26
   alpha-Ribazole + Adenosylcobinamide-GDP ⇌ H+ + GMP + Calomide  (cytosol)
   Genes: DESTI_RS28895

12. rxn04413 (rxn04413_c0), EC 2.7.1.156
   GTP + Adenosyl cobinamide ⇌ GDP + H+ + Adenosyl cobinamide phosphate  (cytosol)
   Genes: DESTI_RS27760

13. adenosylcobyric acid:(R)-1-aminopropan-2-ol ligase (ADP-forming) (rxn05054_c0), EC 6.3.1.10
   ATP + 1-Aminopropan-2-ol + Adenosylcobyric acid ⇌ ADP + Phosphate + H+ + Adenosyl cobinamide  (cytosol)
   Genes: DESTI_RS27775

14. adenosylcobyric acid synthase (glutamine-hydrolysing) (rxn03540_c0), EC 6.3.5.10
   4 H2O + 4 ATP + 4 L-Glutamine + Adenosyl cobyrinate diamide ⇌ 4 ADP + 4 Phosphate + 4 L-Glutamate + 4 H+ + Adenosylcobyric acid  (cytosol)
   Genes: DESTI_RS27770

15. L-Glutamate:tRNA(Glu) ligase (AMP-forming) (rxn06937_c0), EC 6.1.1.17, 6.1.1.24
   ATP + L-Glutamate + tRNA-Glu → PPi + AMP + H+ + L-Glutamyl-tRNA-Glu  (cytosol)
   Genes: DESTI_RS24155

16. L-glutamate-semialdehyde: NADP+ oxidoreductase(L-glutamyl-tRNA(Glu)-forming) (rxn06591_c0), EC 1.2.1.70
   NADPH + H+ + L-Glutamyl-tRNA-Glu ⇌ NADP + L-Glutamate1-semialdehyde + tRNA-Glu  (cytosol)
   Genes: DESTI_RS12935

17. (S)-4-Amino-5-oxopentanoate 4,5-aminomutase (rxn01629_c0), EC 5.4.3.8
   5-Aminolevulinate ⇌ L-Glutamate1-semialdehyde  (cytosol)
   Genes: DESTI_RS09130 and DESTI_RS18625

18. 5-aminolevulinate hydro-lyase (adding 5-aminolevulinate and cyclizing; porphobilinogen-forming) (rxn00029_c0), EC 4.2.1.24
   2 5-Aminolevulinate → 2 H2O + H+ + Porphobilinogen  (cytosol)
   Genes: DESTI_RS14710 and DESTI_RS03985

19. porphobilinogen:(4-[2-carboxyethyl]-3-[carboxymethyl]pyrrol-2-yl)methyltransferase (hydrolysing) (rxn00060_c0), EC 2.5.1.61, 4.3.1.8
   H2O + 4 Porphobilinogen → 4 NH3 + Hydroxymethylbilane  (cytosol)
   Genes: DESTI_RS12940

20. Hydroxymethylbilane hydro-lyase(cyclizing) (rxn02264_c0), EC 4.2.1.75
   Hydroxymethylbilane ⇌ H2O + UroporphyrinogenIII  (cytosol)
   Genes: DESTI_RS12945

21. Uroporphyrinogen-III carboxy-lyase (rxn02288_c0), EC 4.1.1.37
   4 H+ + UroporphyrinogenIII → 4 CO2 + CoproporphyrinogenIII  (cytosol)

22. Coproporphyrinogen:oxygen oxidoreductase(decarboxylating) (rxn02303_c0), EC 1.3.3.3
   O2 + 2 H+ + CoproporphyrinogenIII ⇌ 2 H2O + 2 CO2 + ProtoporphyrinogenIX  (cytosol)
   Genes: DESTI_RS15235

23. Protoporphyrinogen-IX:oxygen oxidoreductase (rxn02304_c0), EC 1.3.3.4
   3 O2 + 2 ProtoporphyrinogenIX → 6 H2O + 2 Protoporphyrin  (cytosol)

24. protoheme ferro-lyase (protoporphyrin-forming) (rxn00224_c0), EC 4.99.1.1
   Protoporphyrin + Fe2+ → Heme + 2 H+  (cytosol)

25. protoheme IX farnesyltransferase (rxn08707_c0), EC 2.5.1.-
   H2O + Heme + Farnesyldiphosphate ⇌ PPi + H+ + hemeO  (cytosol)
   Genes: DESTI_RS09620

26. precorrin-8X methylmutase (rxn04052_c0), EC 5.4.1.2, 5.4.99.60
   2 H+ + Cobalt-precorrin 8 ⇌ Cobyrinate  (cytosol)
   Genes: DESTI_RS27785

27. Nicotinate-nucleotide:dimethylbenzimidazole phospho-D-ribosyltransferase (rxn02897_c0), EC 2.4.2.21
   Nicotinate ribonucleotide + Dimethylbenzimidazole ⇌ H+ + Niacin + alpha-Ribazole 5'-phosphate  (cytosol)
   Genes: DESTI_RS27765

28. alpha-ribazole 5-phosphate phosphatase (rxn03150_c0), EC 3.1.3.73
   H2O + alpha-Ribazole 5'-phosphate → Phosphate + alpha-Ribazole  (cytosol)

29. Precorrin 8X 11,12-methylmutase (rxn03512_c0), EC 5.4.1.2, 5.4.99.61
   3 H+ + Precorrin 8 ⇌ Hydrogenobyrinate  (cytosol)
   Genes: DESTI_RS27785

30. S-Adenosyl-L-methionine:uroporphyrin-III C-methyltransferase (rxn02774_c0), EC 1.3.1.76
   NAD + Precorrin 2 → NADH + 2 H+ + Sirohydrochlorin  (cytosol)

31. S-Adenosyl-L-methionine:uroporphyrin-III C-methyltransferase (rxn02056_c0), EC 4.99.1.4
   Sirohydrochlorin + Fe2+ → 2 H+ + Siroheme  (cytosol)